Cardiolipin Biosynthesis CL(18:1(11Z)/18:2(9Z,12Z)/22:5(4Z,7Z,10Z,13Z,16Z)/22:5(7Z,10Z,13Z,16Z,19Z)) (SMP0078903, PW079919)

Organism: Bos taurus
Category: Metabolic

Description:
Cardiolipin (CL) is an important component of the inner mitochondrial membrane where it constitutes about 20% of the total lipid composition. It is essential for the optimal function of numerous enzymes that are involved in mitochondrial energy metabolism. (Wikipedia) Cardiolipin biosynthesis occurs mainly in the mitochondria, but there also exists an alternative synthesis route for CDP-diacylglycerol that takes place in the endoplasmic reticulum. This second route may supplement this pathway. All membrane-localized enzymes are coloured dark green in the image. First, dihydroxyacetone phosphate (or glycerone phosphate) from glycolysis is used by the cytosolic enzyme glycerol-3-phosphate dehydrogenase [NAD(+)] to synthesize sn-glycerol 3-phosphate. Second, the mitochondrial outer membrane enzyme glycerol-3-phosphate acyltransferase esterifies an acyl-group to the sn-1 position of sn-glycerol 3-phosphate to form 1-acyl-sn-glycerol 3-phosphate (lysophosphatidic acid or LPA). Third, the enzyme 1-acyl-sn-glycerol-3-phosphate acyltransferase converts LPA into phosphatidic acid (PA or 1,2-diacyl-sn-glycerol 3-phosphate) by esterifying an acyl-group to the sn-2 position of the glycerol backbone. PA is then transferred to the inner mitochondrial membrane to continue cardiolipin synthesis. Fourth, magnesium-dependent phosphatidate cytidylyltransferase catalyzes the conversion of PA into CDP-diacylglycerol. Fifth, CDP-diacylglycerol--glycerol-3-phosphate 3-phosphatidyltransferase synthesizes phosphatidylglycerophosphate (PGP). Sixth, phosphatidylglycerophosphatase and protein-tyrosine phosphatase dephosphorylates PGP to form phosphatidylglycerol (PG). Last, cardiolipin synthase catalyzes the synthesis of cardiolipin by transferring a phosphatidyl group from a second CDP-diacylglycerol to PG. It requires a divalent metal cation cofactor.

Proteins:
Glycerol-3-phosphate dehydrogenase [NAD(+)], cytoplasmic (GPD1, Q5EA88); Phosphatidate cytidylyltransferase 2 (CDS2, A0JNC1); Dihydroxyacetone phosphate acyltransferase (GNPAT, A4IF87); CDP-diacylglycerol--glycerol-3-phosphate 3-phosphatidyltransferase, mitochondrial (PGS1, Q2KJ28); CRLS1 protein (CRLS1, A5PJS7); Protein tyrosine phosphatase, mitochondrial 1 (PTPMT1, Q2NKZ7); 1-acyl-sn-glycerol-3-phosphate acyltransferase delta (AGPAT4, Q5E9R2)

Metabolites:
CDP-DG(18:1(11Z)/18:2(9Z,12Z)); CDP-DG(22:5(4Z,7Z,10Z,13Z,16Z)/22:5(7Z,10Z,13Z,16Z,19Z)); CL(18:1(11Z)/18:2(9Z,12Z)/22:5(4Z,7Z,10Z,13Z,16Z)/22:5(7Z,10Z,13Z,16Z,19Z)); Coenzyme A; Cytidine monophosphate; Cytidine triphosphate; Dihydroxyacetone phosphate; Glycerol 3-phosphate; Hydrogen Ion; LPA(18:1(11Z)/0:0); Linoleoyl-CoA; NAD; NADH; PA(18:1(11Z)/18:2(9Z,12Z)); PG(18:1(11Z)/18:2(9Z,12Z)); PGP(18:1(11Z)/18:2(9Z,12Z)); Phosphate; Pyrophosphate; Water; cis-Vaccenoyl-CoA

Reactions and transport:
1. NADH + Dihydroxyacetone phosphate + Hydrogen Ion => NAD + Glycerol 3-phosphate; enzyme: Glycerol-3-phosphate dehydrogenase [NAD(+)], cytoplasmic (GPD1)
2. Glycerol 3-phosphate + cis-Vaccenoyl-CoA => Coenzyme A + LPA(18:1(11Z)/0:0); enzyme: Dihydroxyacetone phosphate acyltransferase (GNPAT)
3. Linoleoyl-CoA + LPA(18:1(11Z)/0:0) => Coenzyme A + PA(18:1(11Z)/18:2(9Z,12Z)); enzyme: 1-acyl-sn-glycerol-3-phosphate acyltransferase delta (AGPAT4)
4. Transport: PA(18:1(11Z)/18:2(9Z,12Z)) [Mitochondrial Outer Membrane] => PA(18:1(11Z)/18:2(9Z,12Z)) [Mitochondrial Inner Membrane]
5. PA(18:1(11Z)/18:2(9Z,12Z)) + Cytidine triphosphate => CDP-DG(18:1(11Z)/18:2(9Z,12Z)) + Pyrophosphate; enzyme: Phosphatidate cytidylyltransferase 2 (CDS2); EC 2.7.7.41
6. CDP-DG(18:1(11Z)/18:2(9Z,12Z)) + Glycerol 3-phosphate => Cytidine monophosphate + PGP(18:1(11Z)/18:2(9Z,12Z)); enzyme: CDP-diacylglycerol--glycerol-3-phosphate 3-phosphatidyltransferase, mitochondrial (PGS1); EC 2.7.8.5
7. PGP(18:1(11Z)/18:2(9Z,12Z)) + Water => PG(18:1(11Z)/18:2(9Z,12Z)) + Phosphate; enzyme: Protein tyrosine phosphatase, mitochondrial 1 (PTPMT1)
8. PG(18:1(11Z)/18:2(9Z,12Z)) + CDP-DG(22:5(4Z,7Z,10Z,13Z,16Z)/22:5(7Z,10Z,13Z,16Z,19Z)) => Cytidine monophosphate + CL(18:1(11Z)/18:2(9Z,12Z)/22:5(4Z,7Z,10Z,13Z,16Z)/22:5(7Z,10Z,13Z,16Z,19Z)); enzyme: CRLS1 protein (CRLS1)

Linked pathways:
Glycolysis via Dihydroxyacetone phosphate